Butanoate metabolism in Phaeodactylum tricornutum CCAP 1055/1
Subsystem of BOFsensitivity_Pt (jdtibochab/sensitivityAnalysis), a genome-scale metabolic model of Phaeodactylum tricornutum CCAP 1055/1. It holds 3 reactions and 4 genes.

1. Hydroxyglutarate dehydrogenase, ferrocytochrome c dependent
   FAD + 2-Hydroxyglutarate -> 2-Oxoglutarate + FADH2  (mitochondrion)
   Genes: D-LCR [PHATRDRAFT_20192]

2. Alpha ketoglutarate reductase; NAD dependent
   NAD+ + 2-Hydroxyglutarate <-> H+ + NADH + 2-Oxoglutarate  (mitochondrion)
   Genes: PHATRDRAFT_45592 or PHATRDRAFT_27166

3. 3-oxoacid CoA-transferase, EC 2.8.3.5
   Acetoacetate + Succinyl-CoA <-> Succinate + Acetoacetyl-CoA  (mitochondrion)
   Genes: SKT1 [PHATRDRAFT_23365]